Cardiolipin Biosynthesis CL(12:0/a-15:0/i-16:0/i-18:0) (SMP0192308)

Organism: Homo sapiens
Category: Metabolite Pathway / Metabolic

Summary:
Cardiolipin (CL) is an important component of the inner mitochondrial membrane where it constitutes about 20% of the total lipid composition. It is essential for the optimal function of numerous enzymes that are involved in mitochondrial energy metabolism (Wikipedia). Cardiolipin biosynthesis occurs mainly in the mitochondria, but there also exists an alternative synthesis route for CDP-diacylglycerol that takes place in the endoplasmic reticulum. This second route may supplement this pathway. All membrane-localized enzymes are coloured dark green in the image. First, dihydroxyacetone phosphate (or glycerone phosphate) from glycolysis is used by the cytosolic enzyme glycerol-3-phosphate dehydrogenase [NAD(+)] to synthesize sn-glycerol 3-phosphate. Second, the mitochondrial outer membrane enzyme glycerol-3-phosphate acyltransferase esterifies an acyl-group to the sn-1 position of sn-glycerol 3-phosphate to form 1-acyl-sn-glycerol 3-phosphate (lysophosphatidic acid or LPA). Third, the enzyme 1-acyl-sn-glycerol-3-phosphate acyltransferase converts LPA into phosphatidic acid (PA or 1,2-diacyl-sn-glycerol 3-phosphate) by esterifying an acyl-group to the sn-2 position of the glycerol backbone. PA is then transferred to the inner mitochondrial membrane to continue cardiolipin synthesis. Fourth, magnesium-dependent phosphatidate cytidylyltransferase catalyzes the conversion of PA into CDP-diacylglycerol. Fifth, CDP-diacylglycerol--glycerol-3-phosphate 3-phosphatidyltransferase synthesizes phosphatidylglycerophosphate (PGP). Sixth, phosphatidylglycerophosphatase and protein-tyrosine phosphatase dephosphorylates PGP to form phosphatidylglycerol (PG). Last, cardiolipin synthase catalyzes the synthesis of cardiolipin by transferring a phosphatidyl group from a second CDP-diacylglycerol to PG. It requires a divalent metal cation cofactor.

Reactions among these elements:
1. Dihydroxyacetone phosphate + NADH => Glycerol 3-phosphate + NAD; catalyst: Glycerol-3-phosphate dehydrogenase [NAD(+)], cytoplasmic (GPD1)
2. Lauroyl-CoA + Glycerol 3-phosphate => Coenzyme A + LysoPA(12:0/0:0); catalyst: Glycerol-3-phosphate acyltransferase (GPAM), glycerol-3-phosphate acyltransferase

Proteins:
Glycerol-3-phosphate dehydrogenase [NAD(+)], cytoplasmic (GPD1, P21695); 1-Acyl-sn-glycerol-3-phosphate acyltransferase epsilon (AGPAT5, Q9NUQ2); Phosphatidate cytidylyltransferase 2 (CDS2, O95674); CDP-diacylglycerol--glycerol-3-phosphate 3-phosphatidyltransferase, mitochondrial (PGS1, Q32NB8); Phosphatidylglycerophosphatase and protein-tyrosine phosphatase 1 (PTPMT1, Q8WUK0); Cardiolipin synthase (CRLS1, Q9UJA2); Glycerol-3-phosphate acyltransferase

Genes in the diagram:
GPAM

Metabolites:
Anteisopentadecanoyl-CoA; CDP-DG(i-16:0/i-18:0); Coenzyme A; Cytidine monophosphate; Cytidine triphosphate; Dihydroxyacetone phosphate; Glycerol 3-phosphate; Hydrogen Ion; Lauroyl-CoA; LysoPA(12:0/0:0); NAD; NADH; PG(16:0/16:0); Phosphate; Pyrophosphate; Water

References:
PMID 16678169, PMID 21173190, PMID 22409430, PMID 16460752, PMID 24549054, PMID 7772607, PMID 14702039, PMID 17974005